One subsystem of AGORA2 Acinetobacter calcoaceticus subsp anitratus XM1570, a genome-scale metabolic model of Acinetobacter calcoaceticus subsp anitratus XM1570, version 2.01: 160 reactions and 111 genes.

reaction | equation | compartment | EC | gene rule | PMID
Demand for ATP, Cytosolic | ATP + Water → ADP + proton + hydrogenphosphate | cytosol | - | - | -
DNA replication | → DNA replication | cytosol | - | unknown genes and (WP_017480538.1 or B855_RS01270) and B855_RS07645 and B855_RS14285 and B855_RS06785 and B855_RS13560 and (B855_RS14010 or B855_RS04585) and B855_RS15110 and B855_RS18045 and unknown gene and B855_RS07710 and B855_RS06790 and (B855_RS11495 or B855_RS20140) and B855_RS13185 and unknown gene and B855_RS07655 and (B855_RS07845 or WP_017481323.1) and B855_RS15470 and B855_RS15870 and B855_RS07715 and (B855_RS06775 or WP_017481207.1) and unknown gene | -
Protein biosynthesis | → Protein biosynthesis | cytosol | - | B855_RS12015 and B855_RS06725 and B855_RS19145 and B855_RS19010 and B855_RS11980 and B855_RS11965 and B855_RS07735 and B855_RS03850 and B855_RS15520 and B855_RS11900 and B855_RS12020 and B855_RS16435 and B855_RS11995 and B855_RS14685 and B855_RS12005 and B855_RS03860 and B855_RS11990 and B855_RS19710 and B855_RS15880 and B855_RS12685 and B855_RS07545 and B855_RS19205 and B855_RS09550 and B855_RS19140 and B855_RS07970 and B855_RS12245 and B855_RS14690 and B855_RS16500 and B855_RS11955 and B855_RS12030 and B855_RS11925 and B855_RS12450 and B855_RS12035 and B855_RS11920 and (B855_RS15215 or B855_RS02080) and B855_RS12010 and B855_RS11940 and B855_RS11915 and B855_RS08685 and B855_RS03475 and B855_RS17360 and B855_RS16745 and B855_RS16735 and B855_RS12250 and B855_RS15070 and (B855_RS14160 or WP_017481894.1) and B855_RS17850 and B855_RS19715 and B855_RS19165 and B855_RS19485 and B855_RS11910 and B855_RS16420 and B855_RS11975 and B855_RS19170 and B855_RS11950 and B855_RS11935 and B855_RS16740 and B855_RS11960 and B855_RS10065 and B855_RS06795 and B855_RS16260 and B855_RS15515 and B855_RS12465 and unknown gene and B855_RS11985 and B855_RS11945 and B855_RS03855 and B855_RS02955 and B855_RS14680 and B855_RS16440 and B855_RS12025 and B855_RS11970 and B855_RS15795 and unknown gene and B855_RS19105 and B855_RS07965 and B855_RS12000 | -
RNA transcription | → RNA transcription | cytosol | - | unknown gene and B855_RS14945 and unknown genes and (WP_002116414.1 or B855_RS16350) and B855_RS12455 and B855_RS14695 and B855_RS02875 and B855_RS14700 and unknown gene and (B855_RS06800 or WP_005063921.1) and B855_RS11905 and B855_RS01630 | -
Boundary reactions, cytosol, leaves the system: 4-Hydroxy-benzyl alcohol; 5-deoxyribose; 5-Methylthio-D-ribose; S-Adenosyl-4-methylthio-2-oxobutanoate; Sodium; Biotin; 5-Deoxyadenosine; KDO(2)-lipid IV(A) with laurate; [ThiS protein].
Boundary reactions, extracellular space, both ways: 2-Hydroxyphenylacetate; 4-Aminobutanoate; (4-hydroxyphenyl)acetaldehyde; 4-hydroxyphenylacetate; 7-Aminoclonazepam; Malonate; L-cysteate(1-); Acetate; Acetoacetate; N-acetyl-D-glucosamine; Adenine; Adenosylcobalamin; 2-Oxoglutarate; D-alanine; L-alanine; L-alanyl-L-aspartate; L-alanyl-L-glutamine; L-alanyl-L-glutamate; L-alanylglycine; L-alanyl-L-histidine; L-alanyl-L-leucine; L-alanyl-L-threonine; Allantoin; 7-Amino Nitrozepam; Arbutin; L-arginine; L-aspartate; (R)-3-hydroxybutyrate; Butyrate; butanesulfonate; calcium(2+); Cob(I)alamin; Cob(II)alamin; Cadmium; L-cysteinylglycine; Chloramphenicol; Choline; Citrate; Chloride; Carbon dioxide; Co2+; cytosine; Cu2+; Cyanate; Clonazepam; Ethanolamine; ethanesulfonate; Fe2+; Fe3+; Ferrichrome; D-Fructose; Fumarate; D-Galactarate; D-Galactonate; galactitol; D-Glucosamine; D-glucose; D-glucarate(2-); L-glutamate; Glycine; Glycyl-L-asparagine; Glycyl-L-aspartate; glycine betaine; Gly-Cys; Glycyl-L-glutamine; Glycyl-L-glutamate; Glycylleucine; Glycyl-L-methionine; Glycylphenylalanine; Glycylproline; Glycyl-L-tyrosine; proton; Water; hexanesulfonate; Hg2+; L-histidine; Hypoxanthine; L-isoleucine; Isethionic acid; potassium; D-lactate; L-lactate; L-leucine; L-lysine; L-malate; Maltose; D-Mannose; methanol; D-Methionine; L-methionine; L-methionyl-L-alanine; L-methionine-R-sulfoxide; L-Methionine Sulfoxide; magnesium; Mn2+; D-Mannitol; 3-(n-Morpholino)Propanesulfonic Acid; Menaquinone 8; methanesulfonate; Sodium; Nicotinate; Nitrosochloramphenicol; Ammonium; NMN; Nitrite; Nitrate; Nitrazepam, Benzalin, Neozepam; O2; octadecanoate (n-C18:0); Ornithine; oxalate(2-); phenylacetate; Lead; L-phenylalanine; Protoheme; keto-phenylpyruvate; hydrogenphosphate; Pimelate; (R)-Pantothenate; Diphosphate; L-proline; Putrescine; R406; R788 (Fostamatinib); Salicin; D-glucitol; D-serine; L-serine; sulfate; Spermidine; Succinate; Sucrose; sulfoacetate; Taurine; Thiamin; Trehalose; L-tryptophan; thiosulfate(2-); tetradecanoate (n-C14:0); L-tyrosine; uracil; L-valine; Xanthine; Zinc.
Boundary reactions, cytosol, both ways: Produced biomass; Sulfur; Thiocarboxy-[ThiS protein].

Genes: WP_017480538.1, B855_RS01270, B855_RS07645, B855_RS14285, B855_RS06785, B855_RS13560, B855_RS14010, B855_RS04585, B855_RS15110, B855_RS18045, B855_RS07710, B855_RS06790, B855_RS11495, B855_RS20140, B855_RS13185, B855_RS07655, B855_RS07845, WP_017481323.1, B855_RS15470, B855_RS15870, B855_RS07715, B855_RS06775, WP_017481207.1, B855_RS12015, B855_RS06725, B855_RS19145, B855_RS19010, B855_RS11980, B855_RS11965, B855_RS07735, B855_RS03850, B855_RS15520, B855_RS11900, B855_RS12020, B855_RS16435, B855_RS11995, B855_RS14685, B855_RS12005, B855_RS03860, B855_RS11990, B855_RS19710, B855_RS15880, B855_RS12685, B855_RS07545, B855_RS19205, B855_RS09550, B855_RS19140, B855_RS07970, B855_RS12245, B855_RS14690, B855_RS16500, B855_RS11955, B855_RS12030, B855_RS11925, B855_RS12450, B855_RS12035, B855_RS11920, B855_RS15215, B855_RS02080, B855_RS12010, B855_RS11940, B855_RS11915, B855_RS08685, B855_RS03475, B855_RS17360, B855_RS16745, B855_RS16735, B855_RS12250, B855_RS15070, B855_RS14160, WP_017481894.1, B855_RS17850, B855_RS19715, B855_RS19165, B855_RS19485, B855_RS11910, B855_RS16420, B855_RS11975, B855_RS19170, B855_RS11950, B855_RS11935, B855_RS16740, B855_RS11960, B855_RS10065, B855_RS06795, B855_RS16260, B855_RS15515, B855_RS12465, B855_RS11985, B855_RS11945, B855_RS03855, B855_RS02955, B855_RS14680, B855_RS16440, B855_RS12025, B855_RS11970, B855_RS15795, B855_RS19105, B855_RS07965, B855_RS12000, B855_RS14945, WP_002116414.1, B855_RS16350, B855_RS12455, B855_RS14695, B855_RS02875, B855_RS14700, B855_RS06800, WP_005063921.1, B855_RS11905, B855_RS01630

Subsystem: Exchange/demand reaction